AGORA2 Streptococcus agalactiae BSU247, a genome-scale metabolic model of Streptococcus agalactiae BSU247: subsystems with one or two reactions

Benzoate degradation
1. 4-oxalocrotonate tautomerase, EC 5.3.2.6
   2-Hydroxymuconate <=> 4-Oxalocrotonate  (cytosol)
   Genes: SAG0099_RS111565
2. 4-carboxymuconolactone decarboxylase, EC 4.1.1.44
   2-Carboxy-2,5-dihydro-5-oxofuran-2-acetate + H+ => 5-Oxo-4,5-dihydrofuran-2-acetate + CO2  (cytosol)
   Genes: QOR44_RS02390 [WP_000660666.1] or SAG0099_RS114410

Zeatin biosynthesis
1. 2-Isopentenyl-diphosphate:ATP delta2-isopentenyltransferase
   ATP + Dimethylallyl diphosphate + H+ <=> Isopentenyladenosine-5-triphosphate + Diphosphate  (cytosol)
   Genes: folP [WP_000690157.1] or SAG0099_RS111390
2. 2-Isopentenyl-diphosphate:ADP delta2-isopentenyltransferase
   ADP + Dimethylallyl diphosphate + H+ <=> Isopnetenyladenosine-5-diphosphate + Diphosphate  (cytosol)
   Genes: SAG0099_RS111390 or folP [WP_000690157.1]

Toluene degradation
1. (3S)-3-Hydroxyacyl-CoA:NAD+ oxidoreductase
   (Hydroxymethylphenyl)succinyl-CoA + NAD+ <=> Benzoylsuccinyl-CoA + H+ + NADH  (cytosol)
   Genes: SAG0099_RS115315
2. 4-Carboxymethyl-4-methylbut-2-en-1,4-olide methylmutase
   4-Methylmuconolactone <=> 3-Methylmuconolactone  (cytosol)
   Genes: WP_001068142.1

Carbon fixation pathways in prokaryotes
1. 3-Hydroxypropionyl-CoA hydro-lyase
   3-hydroxypropanoyl-CoA(4-) <=> H2O + acryloyl-CoA(4-)  (cytosol)
   Genes: WP_000667373.1

Aminobenzoate degradation
1. 4-Nitrophenyl phosphate phosphohydrolase, EC 3.1.3.1, 3.1.3.2, 3.1.3.41
   4-nitrophenyl phosphate(2-) + H2O => H+ + phosphate + 4-Hydroxynitrobenzene, p-Nitrophenol  (cytosol)
   Genes: QOR44_RS06790 [WP_000721261.1]
2. Mandelonitrile benzaldehyde-lyase
   Benzaldehyde cyanohydrin <=> Benzaldehyde + hydrogen cyanide  (cytosol)
   Genes: WP_000934324.1

N-glycan degradation
1. CMP-N-acetylneuraminate:alpha-N-acetylneuraminyl-2,3-beta-D-galactoside alpha-2,8-N-acetylneuraminyltransferase
   CMP-N-acetyl-beta-neuraminate(2-) + alpha-N-acetylneuraminosyl-(2->3)-beta-D-galactosyl-(1->4)-beta-D-glucosylceramide(1-) <=> CMP + GD3 + H+  (cytosol)
   Genes: SAG0099_RS113975
2. CMP-N-acetylneuraminate:alpha-N-acetylneuraminyl-2,3-beta-D-galactoside alpha-2,8-N-acetylneuraminyltransferase
   alpha-N-Acetylneuraminyl-2,3-beta-D-galactosyl-R + CMP-N-acetyl-beta-neuraminate(2-) <=> alpha-N-Acetylneuraminyl-2,8-alpha-N-acetylneuraminyl-2,3-beta-D- galactosyl-R + CMP + H+  (cytosol)
   Genes: SAG0099_RS113975

Biotin metabolism
1. biotin-carboxyl-carrier-protein:carbon-dioxide ligase (ADP-forming)
   Holocarboxylase (biotin covalent bound to Lys residue of apoC) + ATP + Bicarbonate => ADP + Carboxybiotin-carboxyl-carrier protein + H+ + phosphate  (cytosol)
   Genes: (unknown gene and SAG0099_RS118085 and SAG0099_RS118095 and SAG0099_RS112805) or WP_001083997.1
2. Biotin synthase, EC 2.8.1.6
   S-Adenosyl-L-methionine + Dethiobiotin + Sulfur => Biotin + 5-Deoxyadenosine + H+ + L-methionine  (cytosol)
   Genes: 1154827.3.1451.peg

Atrazine degradation
1. biuret amidohydrolase
   Biuret + H2O <=> Allophanate + Ammonium  (cytosol)
   Genes: WP_000594940.1 or SAG0099_RS118560 or SAG0099_RS116055 or WP_001272874.1
2. Biuret amidohydrolase
   Biuret + H2O + H+ <=> CO2 + Ammonium + Urea  (cytosol)
   Genes: WP_001272874.1 or SAG0099_RS116055 or SAG0099_RS118560 or WP_000594940.1

C5-branched dibasic acid metabolism
1. (3S)-citryl-CoA oxaloacetate-lyase (acetyl-CoA-forming)
   (3S)-Citryl-CoA <=> Acetyl-CoA + H+ + Oxaloacetate  (cytosol)
   Genes: WP_000134317.1
2. methyloxaloacetate carboxy-lyase (2-oxobutanoate-forming)
   2-Oxobutanoate + CO2 <=> H+ + Methyloxaloacetate  (cytosol)
   Genes: WP_000348822.1 or SAG0099_RS120845

Steroid metabolism
1. 3alpha,7alpha,24-trihydroxy-5beta-cholestanoyl-CoA oxidoreductase (NAD)
   25(S)-trihydroxycoprostanoyl-CoA + NAD+ <=> 3a,7a-Dihydroxy-5b-24-oxocholestanoyl-CoA + H+ + NADH  (cytosol)
   Genes: SAG0099_RS115315

Ascorbate and aldarate metabolism
1. galactarate dehydratase, EC 4.2.1.42
   D-Galactarate => 5-Dehydro-4-deoxy-D-glucarate + H2O  (cytosol)
   Genes: SAG0099_RS118965 or SAG0099_RS119925 or WP_000134279.1
2. L-Gulono-1,4-lactone lactonohydrolase
   L-gulono-1,4-lactone + H2O <=> L-gulonate + H+  (cytosol)
   Genes: WP_000240194.1

tRNA Charging
1. glutamyl-tRNA reductase, EC 1.2.1.70
   L-Glutamyl-tRNA(Glu) + H+ + NADPH => L-Glutamate 1-semialdehyde + NADP+ + tRNA (Glu)  (cytosol)
2. Glutamyl-tRNA synthetase, EC 6.1.1.17
   ATP + L-glutamate + tRNA (Glu) => AMP + L-Glutamyl-tRNA(Glu) + Diphosphate  (cytosol)
   Genes: SAG0099_RS116795

Sphingolipid metabolism
1. Sphingomyelin Phosphodiesterase, EC 3.1.4.12
   H2O + sphingomyelin betaine => choline phosphate(1-) + N-acylsphingosine + H+  (cytosol)
   Genes: SAG0099_RS116260 or WP_000033930.1

Bile acid synthesis
1. Propanoyl Coenzyme A C-Acyltransferase cytosolic
   3a,7a-Dihydroxy-5b-24-oxocholestanoyl-CoA + CoA => chenodeoxycholoyl coenzyme a + Propanoyl-CoA  (cytosol)
   Genes: WP_000136503.1
2. Alcohol Dehydrogenase Bile Acid Biosynthesis
   NAD+ + 5beta-cholestane-3alpha,7alpha,26-triol <=> H+ + NADH + 3alpha,7alpha-dihydroxy-5beta-cholestan-26-al  (cytosol)
   Genes: SAG0099_RS114395 or SAG0099_RS117120 or SAG0099_RS117115 or QOR44_RS07990 [WP_001200719.1]

Biosynthesis of siderophore group nonribosomal peptides
1. isochorismatase, EC 3.3.2.1
   H2O + Isochorismate => 2,3-Dihydro-2,3-dihydroxybenzoate + Pyruvate  (cytosol)
   Genes: WP_000128173.1 or WP_000158741.1 or SAG0099_RS115250

Lipopolysaccharide biosynthesis
1. 3-deoxy-manno-octulosonate cytidylyltransferase, EC 2.7.7.38
   CTP + 3-Deoxy-D-manno-2-octulosonate => CMP-3-deoxy-D-manno-octulosonate + Diphosphate  (cytosol)
   Genes: SAG0099_RS116140 or QOR44_RS09075 [WP_000664686.1]
2. dTDP-4-dehydrorhamnose reductase, reversible, EC 1.1.1.133
   dTDP-4-dehydro-6-deoxy-L-mannose(2-) + H+ + NADPH <=> dTDP-L-rhamnose + NADP+  (cytosol)
   Genes: SAG0099_RS119005 or SAG0099_RS119005

Histone phosphorylation
1. [Protein]-L-serine epimerase
   Protein serine <=> [Protein]-D-serine  (cytosol)
   Genes: SAG0099_RS114990 or racE [WP_000378351.1]
2. ATP:protein-L-histidine N(pi)-phosphotransferase
   ATP + Protein histidine => ADP + H+ + Protein N-pros-phosphohistidine  (cytosol)
   Genes: WP_000047534.1 or SAG0099_RS118295

Limonene and pinene degradation
1. cis-2-Methyl-5-isopropylhexa-2,5-dienal dehydrogenase
   cis-2-Methyl-5-isopropylhexa-2,5-dienal + H2O + NAD+ <=> cis-2-Methyl-5-isopropylhexa-2,5-dienoic acid + 2 H+ + NADH  (cytosol)
   Genes: WP_000542442.1 or SAG0099_RS111690
2. trans-2-Methyl-5-isopropylhexa-2,5-dienal dehydrogenase
   H2O + NAD+ + trans-2-Methyl-5-isopropylhexa-2,5-dienal <=> 2 H+ + NADH + trans-2-Methyl-5-isopropylhexa-2,5-dienoic acid  (cytosol)
   Genes: SAG0099_RS111690 or WP_000542442.1

Primary amine metabolism
1. N-Methyl-2-oxoglutaramate methylamidohydrolase
   H2O + N-Methyl-2-oxoglutaramate <=> 2-Oxoglutarate + methylammonium  (cytosol)
   Genes: WP_000392202.1 or WP_000824620.1 or WP_000231327.1

Citric acid cycle
1. ITP oxaloacetate carboxy lyase adding ITP phosphoenolpyruvate forming, irreversible
   ITP(3-) + Oxaloacetate => CO2 + IDP(3-) + Phosphoenolpyruvate  (cytosol)
   Genes: SAG0099_RS111630 or WP_000595815.1

Unassigned
1. Oxaloacetate Decarboxylase, EC 1.1.1.38, 1.1.1.40, 4.1.1.-, 4.1.1.3
   H+ + Oxaloacetate => CO2 + Pyruvate  (cytosol)
   Genes: SAG0099_RS120845 or WP_000348822.1
2. ATP:(R)-Glycerate 3-Phosphotransferase Ec:2.7.1.31
   ATP + D-glycerate => 3-Phospho-D-glycerate + ADP + H+  (cytosol)
   Genes: WP_000869901.1 or SAG0099_RS0110970 or SAG0099_RS112985

Cyanoamino acid metabolism
1. (Z)-phenylacetaldehyde-oxime hydro-lyase
   (Z)-Phenylacetaldehyde oxime <=> Benzyl cyanide + H2O  (cytosol)
   Genes: WP_000625941.1 or SAG0099_RS115370

Oxidative phosphorylation
1. Inorganic Diphosphatase, EC 3.6.1.1
   H2O + Diphosphate => H+ + 2 phosphate  (cytosol)
   Genes: QOR44_RS06870 [WP_000036019.1] or SAG0099_RS118870

Lipoate metabolism
1. RE1944, EC 2.3.1.65
   ATP + Lipoate <=> lipoyl-AMP(1-) + Diphosphate  (cytosol)
   Genes: SAG0099_RS112555 or SAG0099_RS111670

Selenoamino acid metabolism
1. Se-Adenosylselenohomocysteine Hydrolase, EC 3.3.1.1
   H2O + Se-Adenosylselenohomocysteine => Adenosine + Selenohomocysteine  (cytosol)
   Genes: WP_000158741.1 or SAG0099_RS115250 or WP_000128173.1
2. Selenate Adenylyltransferase, EC 2.7.7.4
   ATP + H+ + selenate => Adenylylselenate + Diphosphate  (cytosol)
   Genes: WP_000802362.1

ROS detoxification
1. Superoxide Dismutase, EC 1.15.1.1
   2 H+ + 2 superoxide => Hydrogen peroxide + O2  (cytosol)
   Genes: SAG0099_RS113010
2. hydrogen peroxide reductase (thioredoxin), EC 1.11.1.7
   Hydrogen peroxide + Reduced thioredoxin => 2 H2O + Oxidized thioredoxin  (cytosol)
   Genes: SAG0099_RS115480

Taurine and hypotaurine metabolism
1. Hypotaurine:NAD+ Oxidoreductase
   H2O + Hypotaurine + NAD+ <=> H+ + NADH + Taurine  (cytosol)
   Genes: WP_000043880.1
2. L-arginine:taurine amidinotransferase
   L-arginine + Taurine <=> Ornithine + Taurocyamine  (cytosol)
   Genes: SAG0099_RS117755 or SAG0099_RS115900

Others
1. triphosphoribosyl-dephospho-CoA synthase
   ATP + Dephospho-CoA + H+ <=> Adenine + 2-(5-triphosphoribosyl)-3-dephospho-CoA  (cytosol)
   Genes: SAG0099_RS114925 or WP_000155908.1 or WP_000103844.1 or upp [WP_000514490.1] or SAG0099_RS118705
2. Peptide-methionine thioredoxin-disulfide S-oxidoreductase
   H2O + Peptide-L-methionine + Oxidized thioredoxin <=> Peptide-L-methionine (R)-S-oxide + Reduced thioredoxin  (cytosol)
   Genes: SAG0099_RS112455

CoA catabolism
1. ATP:Pantothenate 4-Phosphotransferase, EC 2.7.1.33
   N-[(R)-pantothenoyl]-L-cysteinate + ATP <=> N-((R)-4-Phosphopantothenoyl)-L-cysteine + ADP + H+  (cytosol)
   Genes: SAG0099_RS112365